One subsystem of Alcanivorax-pacificus (paromita98/RECONSTRUCTION-OF-GENOME-SCALE-METABOLIC-MODEL), a genome-scale metabolic model of Isoalcanivorax pacificus: 6 reactions and 6 genes.

1. (R)-3-Hydroxytetradecanoly-[acyl-carrier-protein]:UDP-N-acetyl-glucosamine 3-O-(3-hydroxytetradecanoyl)transferase, EC 2.3.1.129
   UDP-N-acetylglucosamine + HMA -> UDP-3-O-(beta-hydroxymyristoyl)-N-acetylglucosamine + ACP  (cytosol)
   Genes: NZ_CP004387_1_2735761_2734994

2. UDP-3-O-[(3R)-3-hydroxymyristoyl]-N-acetylglucosamine amidohydrolase, EC 3.5.1.108
   H2O + UDP-3-O-(beta-hydroxymyristoyl)-N-acetylglucosamine <-> Acetate + UDP-3-O-(beta-hydroxymyristoyl)-D-glucosamine  (cytosol)
   Genes: NZ_CP004387_1_1030826_1031731

3. (3R)-3-hydroxymyristoyl-[acyl-carrier protein]:UDP-3-O-[(3R)-3-hydroxymyristoyl]-alpha-D-glucosamine N-acetyltransferase, EC 2.3.1.191
   UDP-3-O-(beta-hydroxymyristoyl)-D-glucosamine + HMA -> H+ + UDP-2,3-bis(3-hydroxytetradecanoyl)glucosamine + ACP  (cytosol)
   Genes: NZ_CP004387_1_2737496_2736492

4. UDP-2,3-bis[(3R)-3-hydroxymyristoyl]-alpha-D-glucosamine 2,3-bis[(3R)-3-hydroxymyristoyl]-beta-D-glucosaminyl 1-phosphate phosphohydrolase, EC 3.6.1.54
   H2O + UDP-2,3-bis(3-hydroxytetradecanoyl)glucosamine -> 2 H+ + UMP + Lipid X  (cytosol)
   Genes: NZ_CP004387_1_2202507_2203241

5. UDP-2,3-bis(3-hydroxytetradecanoyl)glucosamine:2,3-bis-(3-hydroxytetradecanoyl)-alpha-D-glucosaminyl-1-phosphate 2,3-bis(3-hydroxytetradecanoyl)-glucosaminyltransferase, EC 2.4.1.182
   UDP-2,3-bis(3-hydroxytetradecanoyl)glucosamine + Lipid X <-> UDP + Lipid A disaccharide  (cytosol)
   Genes: NZ_CP004387_1_2734985_2733843

6. ATP:2,3,2',3'-tetrakis(3-hydroxytetradecanoyl)-D-glucosaminyl-beta-D-1,6-glucosaminyl-alpha-phosphate 4-O'-phosphotransferase, EC 2.7.1.130
   ATP + Lipid A disaccharide -> H+ + ADP + Lipid IV(A)  (cytosol)
   Genes: NZ_CP004387_1_2216830_2216066

Subsystem: lipid IVA biosynthesis (generic)